Cardiolipin Biosynthesis CL(18:2(9Z,12Z)/16:0/22:5(4Z,7Z,10Z,13Z,16Z)/22:6(4Z,7Z,10Z,13Z,16Z,19Z)) (SMP0656828)

Organism: Rattus norvegicus
Category: Metabolite Pathway / Metabolic

Summary
Cardiolipin (CL) is an important component of the inner mitochondrial membrane where it constitutes about 20% of the total lipid composition. It is essential for the optimal function of numerous enzymes that are involved in mitochondrial energy metabolism (Wikipedia). Cardiolipin biosynthesis occurs mainly in the mitochondria, but there also exists an alternative synthesis route for CDP-diacylglycerol that takes place in the endoplasmic reticulum. This second route may supplement this pathway. All membrane-localized enzymes are coloured dark green in the image. First, dihydroxyacetone phosphate (or glycerone phosphate) from glycolysis is used by the cytosolic enzyme glycerol-3-phosphate dehydrogenase [NAD(+)] to synthesize sn-glycerol 3-phosphate. Second, the mitochondrial outer membrane enzyme glycerol-3-phosphate acyltransferase esterifies an acyl-group to the sn-1 position of sn-glycerol 3-phosphate to form 1-acyl-sn-glycerol 3-phosphate (lysophosphatidic acid or LPA). Third, the enzyme 1-acyl-sn-glycerol-3-phosphate acyltransferase converts LPA into phosphatidic acid (PA or 1,2-diacyl-sn-glycerol 3-phosphate) by esterifying an acyl-group to the sn-2 position of the glycerol backbone. PA is then transferred to the inner mitochondrial membrane to continue cardiolipin synthesis. Fourth, magnesium-dependent phosphatidate cytidylyltransferase catalyzes the conversion of PA into CDP-diacylglycerol. Fifth, CDP-diacylglycerol--glycerol-3-phosphate 3-phosphatidyltransferase synthesizes phosphatidylglycerophosphate (PGP). Sixth, phosphatidylglycerophosphatase and protein-tyrosine phosphatase dephosphorylates PGP to form phosphatidylglycerol (PG). Last, cardiolipin synthase catalyzes the synthesis of cardiolipin by transferring a phosphatidyl group from a second CDP-diacylglycerol to PG. It requires a divalent metal cation cofactor.

References
PMID 15057822, PMID 22673903, PMID 15489334, PMID 15632090